Reactions with no subsystem in Escherichia coli (genome 562.13780) (part 1 of 5)
Subsystem of BiGGr 562_13780, a genome-scale metabolic model of Escherichia coli (genome 562.13780). It holds 578 reactions and 250 genes.

1. Glycogen synthase (ADPGlc) (__Ecoli_panGEMs__GLCS1)
   ADP alpha-D-glucoside(2-) => ADP(3-) + Glycogen + hydron  (cytosol)
   Genes: COJAGOOJ_04373

2. Glycogen phosphorylase (__Ecoli_panGEMs__GLCP)
   Glycogen + phosphate => D-glucopyranose 1-phosphate(2-)  (cytosol)
   Genes: COJAGOOJ_04374 or COJAGOOJ_04386

3. Maltodextrin phosphorylase (maltoheptaose) (__Ecoli_panGEMs__MLTP3)
   Maltoheptaose + phosphate <=> D-glucopyranose 1-phosphate(2-) + Maltohexaose  (cytosol)
   Genes: COJAGOOJ_04386

4. Maltodextrin phosphorylase (maltohexaose) (__Ecoli_panGEMs__MLTP2)
   Maltohexaose + phosphate <=> D-glucopyranose 1-phosphate(2-) + Maltopentaose  (cytosol)
   Genes: COJAGOOJ_04386

5. Maltodextrin glucosidase (maltopentaose) (__Ecoli_panGEMs__MLTG3)
   H2O + Maltopentaose => D-glucopyranose + Maltotetraose  (cytosol)
   Genes: COJAGOOJ_02927

6. Maltodextrin glucosidase (maltotetraose) (__Ecoli_panGEMs__MLTG2)
   H2O + Maltotetraose => D-glucopyranose + Maltotriose  (cytosol)
   Genes: COJAGOOJ_02927

7. Maltodextrin glucosidase (maltotriose) (__Ecoli_panGEMs__MLTG1)
   H2O + Maltotriose => D-glucopyranose + maltose  (cytosol)
   Genes: COJAGOOJ_02927

8. Amylomaltase (maltopentaose) (__Ecoli_panGEMs__AMALT3)
   maltose + Maltopentaose => D-glucopyranose + Maltohexaose  (cytosol)
   Genes: COJAGOOJ_04387

9. Maltodextrin glucosidase (maltohexaose) (__Ecoli_panGEMs__MLTG4)
   H2O + Maltohexaose => D-glucopyranose + Maltopentaose  (cytosol)
   Genes: COJAGOOJ_02927

10. Maltodextrin phosphorylase (maltopentaose) (__Ecoli_panGEMs__MLTP1)
   Maltopentaose + phosphate <=> D-glucopyranose 1-phosphate(2-) + Maltotetraose  (cytosol)
   Genes: COJAGOOJ_04386

11. Amylomaltase (maltotetraose) (__Ecoli_panGEMs__AMALT2)
   maltose + Maltotetraose => D-glucopyranose + Maltopentaose  (cytosol)
   Genes: COJAGOOJ_04387

12. Amylomaltase (maltohexaose) (__Ecoli_panGEMs__AMALT4)
   maltose + Maltohexaose => D-glucopyranose + Maltoheptaose  (cytosol)
   Genes: COJAGOOJ_04387

13. Maltodextrin glucosidase (maltoheptaose) (__Ecoli_panGEMs__MLTG5)
   H2O + Maltoheptaose => D-glucopyranose + Maltohexaose  (cytosol)
   Genes: COJAGOOJ_02927

14. Amylomaltase (maltotriose) (__Ecoli_panGEMs__AMALT1)
   maltose + Maltotriose => D-glucopyranose + Maltotetraose  (cytosol)
   Genes: COJAGOOJ_04387

15. 1,4-alpha-glucan branching enzyme (glycogen -> bglycogen) (__Ecoli_panGEMs__GLBRAN2)
   Glycogen => Branching glycogen  (cytosol)
   Genes: COJAGOOJ_04370

16. Glycogen phosphorylase (__Ecoli_panGEMs__GLCP2)
   Branching glycogen + phosphate => D-glucopyranose 1-phosphate(2-)  (cytosol)
   Genes: COJAGOOJ_04386 or COJAGOOJ_04374

17. 1,4-alpha-glucan branching enzyme (glycogen -> bglycogen) (__Ecoli_panGEMs__GLBRAN2:2)
   Branching glycogen => Glycogen  (cytosol)
   Genes: COJAGOOJ_04371

18. Biomass reaction (__Ecoli_panGEMs__BIOMASS_Ec_iML1515_WT_75p37M)
   0.000223 (6R)-10-formyltetrahydrofolate(2-) [cytosol] + 0.000223 2-demethylmenaquinol-8 [cytosol] + 2.5e-05 di-mu-sulfido-diiron(2+) [cytosol] + 0.000248 tetra-mu3-sulfido-tetrairon(2+) [cytosol] + 0.000223 5-Methyltetrahydrofolate [cytosol] + 0.000279 acetyl-CoA(4-) [cytosol] + 0.000223 cobamamide [cytosol] + 0.499149 L-alanine [cytosol] + 0.000223 (S)-S-adenosyl-L-methionine [cytosol] + 0.28742 L-argininium(1+) [cytosol] + 0.234232 L-asparagine [cytosol] + 0.234232 L-aspartate(1-) [cytosol] + 75.5522 ATP(4-) [cytosol] + 2e-06 biotinate [cytosol] + 0.004952 calcium(2+) [cytosol] + 0.000223 chorismate(2-) [cytosol] + 0.004952 chloride [cytosol] + 0.002944 Cardiolipin (tetrahexadecanoyl, n-C16:0) [periplasm] + 0.00229 Cardiolipin (tetrahexadec-9-enoyl, n-C16:1) [periplasm] + 0.00118 Cardiolipin (tetraoctadec-11-enoyl, n-C18:1) [periplasm] + 0.000168 coenzyme A(4-) [cytosol] + 2.4e-05 cobalt(2+) [cytosol] + 0.008151 Core oligosaccharide lipid A [extracellular space] + 0.129799 CTP(4-) [cytosol] + 0.000674 copper(2+) [cytosol] + 0.088988 L-cysteine zwitterion [cytosol] + 0.024805 dATP(4-) [cytosol] + 0.025612 dCTP(4-) [cytosol] + 0.025612 dGTP(4-) [cytosol] + 0.024805 dTTP(4-) [cytosol] + 0.000223 enterobactin [cytosol] + 0.000223 FAD [cytosol] + 0.006388 iron(2+) [cytosol] + 0.007428 iron(3+) [cytosol] + 0.255712 L-glutamine [cytosol] + 0.255712 L-glutamate(1-) [cytosol] + 0.595297 glycine [cytosol] + 0.154187 Glycogen [cytosol] + 0.000223 glutathionate(1-) [cytosol] + 0.209121 GTP(4-) [cytosol] + 70.0288 H2O [cytosol] + 0.000223 ferroheme o(2-) [cytosol] + 0.092056 L-histidine zwitterion [cytosol] + 0.282306 L-isoleucine zwitterion [cytosol] + 0.18569 potassium(1+) [cytosol] + 0.437778 L-leucine zwitterion [cytosol] + 3e-06 Lipoate (protein bound) [cytosol] + 0.333448 L-lysinium(1+) [cytosol] + 3.1e-05 malonyl-CoA(5-) [cytosol] + 0.149336 L-methionine [cytosol] + 0.008253 magnesium(2+) [cytosol] + 0.000223 (6R)-5,10-methylenetetrahydrofolate(2-) [cytosol] + 0.000658 manganese(2+) [cytosol] + 7e-06 molybdate [cytosol] + 7e-06 Molybdopterin cytosine dinucleotide [cytosol] + 7e-06 Molybdopterin guanine dinucleotide [cytosol] + 0.000223 menaquinol-8 [cytosol] + 0.001345 Two linked disacharide tripeptide murein units (uncrosslinked, middle of chain) [periplasm] + 0.000605 Two disacharide linked murein units, tripeptide crosslinked tetrapeptide (A2pm->D-ala) (middle of chain) [periplasm] + 0.005381 Two linked disacharide tetrapeptide murein units (uncrosslinked, middle of chain) [periplasm] + 0.005448 Two disacharide linked murein units, tetrapeptide corsslinked tetrapeptide (A2pm->D-ala) (middle of chain) [periplasm] + 0.000673 Three disacharide linked murein units (tetrapeptide crosslinked tetrapeptide (A2pm->D-ala) & tetrapeptide corsslinked tetrapeptide (A2pm->D-ala)) (middle of chain) [periplasm] + 0.001787 NAD(1-) [cytosol] + 4.5e-05 NADH(2-) [cytosol] + 0.000112 NADP(3-) [cytosol] + 0.000335 NADPH(4-) [cytosol] + 0.012379 ammonium [cytosol] + 0.000307 nickel(2+) [cytosol] + 0.044164 1,2-dihexadecanoyl-sn-glycero-3-phosphoethanolamine zwitterion [periplasm] + 0.03435 Phosphatidylethanolamine (dihexadec-9enoyl, n-C16:1) [periplasm] + 0.017704 Phosphatidylethanolamine (dioctadec-11-enoyl, n-C18:1) [periplasm] + 0.010599 Phosphatidylglycerol (dihexadecanoyl, n-C16:0) [periplasm] + 0.008244 Phosphatidylglycerol (dihexadec-9-enoyl, n-C16:1) [periplasm] + 0.004249 Phosphatidylglycerol (dioctadec-11-enoyl, n-C18:1) [periplasm] + 0.180021 L-phenylalanine zwitterion [cytosol] + 0.000223 ferroheme b(2-) [cytosol] + 0.214798 L-proline [cytosol] + 0.03327 1,4-butanediammonium [cytosol] + 0.000223 pyridoxal 5'-phosphate(2-) [cytosol] + 0.000223 ubiquinol-8 [cytosol] + 0.000223 riboflavin [cytosol] + 0.209684 L-serine [cytosol] + 0.000223 siroheme(8-) [cytosol] + 0.004126 sulfate [cytosol] + 0.006744 spermidine(3+) [cytosol] + 9.8e-05 succinyl-CoA(5-) [cytosol] + 0.000223 (6S)-5,6,7,8-tetrahydrofolate(2-) [cytosol] + 0.000223 thiamine(1+) diphosphate(3-) [cytosol] + 0.246506 L-threonine zwitterion [cytosol] + 0.055234 L-tryptophan zwitterion [cytosol] + 0.133993 L-tyrosine [cytosol] + 5.5e-05 ditrans,polycis-undecaprenyl diphosphate(3-) [cytosol] + 0.140101 UTP(4-) [cytosol] + 0.411184 L-valine zwitterion [cytosol] + 0.000324 zinc(2+) [cytosol] => 75.3772 ADP(3-) [cytosol] + 75.3772 hydron [cytosol] + 75.3732 phosphate [cytosol] + 0.749831 diphosphate(3-) [cytosol]

19. Ribonucleoside-diphosphate reductase (ADP) (__Ecoli_panGEMs__RNDR1)
   ADP(3-) + Reduced thioredoxin => dADP(3-) + H2O + Oxidized thioredoxin  (cytosol)
   Genes: (COJAGOOJ_00680 and COJAGOOJ_01025 and COJAGOOJ_01024) or (COJAGOOJ_03991 and COJAGOOJ_01025 and COJAGOOJ_01024)

20. Thioredoxin reductase (NADPH) (__Ecoli_panGEMs__TRDR)
   hydron + NADPH(4-) + Oxidized thioredoxin => NADP(3-) + Reduced thioredoxin  (cytosol)
   Genes: (COJAGOOJ_02465 and COJAGOOJ_03991) or (COJAGOOJ_00680 and COJAGOOJ_02465)

21. Ribonucleoside-diphosphate reductase (CDP) (__Ecoli_panGEMs__RNDR3)
   CDP(3-) + Reduced thioredoxin => dCDP(3-) + H2O + Oxidized thioredoxin  (cytosol)
   Genes: (COJAGOOJ_03991 and COJAGOOJ_01025 and COJAGOOJ_01024) or (COJAGOOJ_00680 and COJAGOOJ_01025 and COJAGOOJ_01024)

22. Ribonucleoside-diphosphate reductase (UDP) (__Ecoli_panGEMs__RNDR4)
   Reduced thioredoxin + UDP(3-) => dUDP(3-) + H2O + Oxidized thioredoxin  (cytosol)
   Genes: (COJAGOOJ_03991 and COJAGOOJ_01025 and COJAGOOJ_01024) or (COJAGOOJ_01025 and COJAGOOJ_01024 and COJAGOOJ_00680)

23. Phosphoadenylyl-sulfate reductase (thioredoxin) (__Ecoli_panGEMs__PAPSR)
   3'-phosphonato-5'-adenylyl sulfate(4-) + Reduced thioredoxin => 2 hydron + adenosine 3',5'-bismonophosphate(4-) + sulfite + Oxidized thioredoxin  (cytosol)
   Genes: (COJAGOOJ_00680 and COJAGOOJ_00513) or (COJAGOOJ_03991 and COJAGOOJ_00513)

24. FMN adenylyltransferase (__Ecoli_panGEMs__FMNAT)
   ATP(4-) + FMN + hydron => FAD + diphosphate(3-)  (cytosol)
   Genes: COJAGOOJ_03313

25. Glutamyl-tRNA reductase (__Ecoli_panGEMs__GLUTRR)
   L-Glutamyl-tRNA(Glu) + hydron + NADPH(4-) => (S)-4-amino-5-oxopentanoic acid + NADP(3-) + TRNA (Glu)  (cytosol)
   Genes: COJAGOOJ_02170

26. Glutamyl-tRNA synthetase (__Ecoli_panGEMs__GLUTRS)
   ATP(4-) + L-glutamate(1-) + TRNA (Glu) => adenosine 5'-monophosphate(2-) + L-Glutamyl-tRNA(Glu) + diphosphate(3-)  (cytosol)
   Genes: COJAGOOJ_00854

27. glutamate dehydrogenase (NADP) (GLUDy_1)
   L-glutamate(1-) + H2O + NADP(3-) <=> 2-oxoglutarate(2-) + hydron + NADPH(4-) + ammonium  (cytosol)
   Genes: COJAGOOJ_01584 or (COJAGOOJ_00057 and COJAGOOJ_00058)

28. Beta-ketoacyl-ACP synthase (__Ecoli_panGEMs__KAS14)
   Acetyl-ACP + hydron + Malonyl-[acyl-carrier protein] => Acyl carrier protein + Acetoacetyl-ACP + CO2  (cytosol)
   Genes: COJAGOOJ_00936 or COJAGOOJ_02264

29. Acyl-[acyl-carrier-protein] synthetase (n-C14:0) (__Ecoli_panGEMs__AACPS1)
   Acyl carrier protein + ATP(4-) + tetradecanoate => adenosine 5'-monophosphate(2-) + Myristoyl-ACP (n-C14:0ACP) + diphosphate(3-)  (cytosol)
   Genes: COJAGOOJ_02265 and COJAGOOJ_00437

30. Endotoxin Synthesis (myristoyl transferase) (__Ecoli_panGEMs__EDTXS2)
   KDO(2)-lipid IV(A) with laurate + Myristoyl-ACP (n-C14:0ACP) => Acyl carrier protein + (Kdo)2-lipid A(6-) (E. coli)  (cytosol)
   Genes: COJAGOOJ_01489

31. Malonyl-CoA-ACP transacylase (__Ecoli_panGEMs__MCOATA)
   Acyl carrier protein + malonyl-CoA(5-) <=> coenzyme A(4-) + Malonyl-[acyl-carrier protein]  (cytosol)
   Genes: COJAGOOJ_02265 and COJAGOOJ_02267

32. Malonyl-ACP decarboxylase (__Ecoli_panGEMs__MACPD)
   hydron + Malonyl-[acyl-carrier protein] => Acetyl-ACP + CO2  (cytosol)
   Genes: COJAGOOJ_00936

33. Acetyl-CoA ACP transacylase (__Ecoli_panGEMs__ACOATA)
   Acyl carrier protein + acetyl-CoA(4-) <=> Acetyl-ACP + coenzyme A(4-)  (cytosol)
   Genes: COJAGOOJ_02265 and COJAGOOJ_02268

34. Acyl-carrier protein synthase (__Ecoli_panGEMs__ACPS1)
   Apoprotein + coenzyme A(4-) => Acyl carrier protein + hydron + adenosine 3',5'-bismonophosphate(4-)  (cytosol)
   Genes: COJAGOOJ_00699 or COJAGOOJ_04329

35. Acyl-[acyl-carrier-protein] synthetase  (n-C14:1) (__Ecoli_panGEMs__AACPS2)
   Acyl carrier protein + ATP(4-) + myristoleate => adenosine 5'-monophosphate(2-) + diphosphate(3-) + Cis-tetradec-7-enoyl-[acyl-carrier protein] (n-C14:1)  (cytosol)
   Genes: COJAGOOJ_02265 and COJAGOOJ_00437

36. 3-oxoacyl-[acyl-carrier-protein] synthase (n-C16:1) (__Ecoli_panGEMs__3OAS161)
   hydron + Malonyl-[acyl-carrier protein] + Cis-tetradec-7-enoyl-[acyl-carrier protein] (n-C14:1) => 3-oxo-cis-palm-9-eoyl-[acyl-carrier protein] + Acyl carrier protein + CO2  (cytosol)
   Genes: COJAGOOJ_00936

37. 3-oxoacyl-[acyl-carrier-protein] reductase (n-C16:1) (__Ecoli_panGEMs__3OAR161)
   3-oxo-cis-palm-9-eoyl-[acyl-carrier protein] + hydron + NADPH(4-) => (R)-3-hydroxy-cis-palm-9-eoyl-[acyl-carrier protein] + NADP(3-)  (cytosol)
   Genes: COJAGOOJ_02266

38. 3-hydroxyacyl-[acyl-carrier-protein] dehydratase (n-C16:1) (__Ecoli_panGEMs__3HAD161)
   (R)-3-hydroxy-cis-palm-9-eoyl-[acyl-carrier protein] => H2O + Trans-3-cis-9-palmitoleoyl-[acyl-carrier protein]  (cytosol)
   Genes: COJAGOOJ_02399 or COJAGOOJ_03167

39. Enoyl-[acyl-carrier-protein] reductase (NADH) (n-C16:1) (__Ecoli_panGEMs__EAR161x)
   hydron + NADH(2-) + Trans-3-cis-9-palmitoleoyl-[acyl-carrier protein] => Cis-hexadec-9-enoyl-[acyl-carrier protein] (n-C16:1) + NAD(1-)  (cytosol)
   Genes: COJAGOOJ_02086

40. Endotoxin Synthesis (palmitoleoyl ACP) (__Ecoli_panGEMs__EDTXS3)
   Cis-hexadec-9-enoyl-[acyl-carrier protein] (n-C16:1) + (KDO)2-lipid IVA(6-) => Acyl carrier protein + KDO(2)-lipid IV(A) with palmitoleoyl  (cytosol)
   Genes: COJAGOOJ_00877

41. Acyl-[acyl-carrier-protein] synthetase  (n-C16:0) (__Ecoli_panGEMs__AACPS3)
   Acyl carrier protein + ATP(4-) + hexadecanoate => adenosine 5'-monophosphate(2-) + Palmitoyl-ACP (n-C16:0ACP) + diphosphate(3-)  (cytosol)
   Genes: COJAGOOJ_02265 and COJAGOOJ_00437

42. Glycerol-3-phosphate acyltransferase (C16:0) (__Ecoli_panGEMs__G3PAT160)
   sn-glycerol 3-phosphate(2-) + Palmitoyl-ACP (n-C16:0ACP) => 1-palmitoyl-sn-glycerol 3-phosphate(2-) + Acyl carrier protein  (cytosol)
   Genes: COJAGOOJ_02265 and COJAGOOJ_03721

43. 1-hexadecanoyl-sn-glycerol 3-phosphate O-acyltransferase (n-C16:0) (__Ecoli_panGEMs__AGPAT160)
   1-palmitoyl-sn-glycerol 3-phosphate(2-) + Palmitoyl-ACP (n-C16:0ACP) => Acyl carrier protein + 1,2-dihexadecanoyl-sn-glycerol-3-phosphate(2-)  (cytosol)
   Genes: COJAGOOJ_00255

44. Acyl-[acyl-carrier-protein] synthetase  (n-C16:1) (__Ecoli_panGEMs__AACPS4)
   Acyl carrier protein + ATP(4-) + palmitoleate => adenosine 5'-monophosphate(2-) + Cis-hexadec-9-enoyl-[acyl-carrier protein] (n-C16:1) + diphosphate(3-)  (cytosol)
   Genes: COJAGOOJ_00437 and COJAGOOJ_02265

45. 3-oxoacyl-[acyl-carrier-protein] synthase (n-C18:1) (__Ecoli_panGEMs__3OAS181)
   hydron + Cis-hexadec-9-enoyl-[acyl-carrier protein] (n-C16:1) + Malonyl-[acyl-carrier protein] => 3-oxo-cis-vacc-11-enoyl-[acyl-carrier protein] + Acyl carrier protein + CO2  (cytosol)
   Genes: COJAGOOJ_02264

46. 3-oxoacyl-[acyl-carrier-protein] reductase (n-C18:1) (__Ecoli_panGEMs__3OAR181)
   3-oxo-cis-vacc-11-enoyl-[acyl-carrier protein] + hydron + NADPH(4-) => (R)-3-hydroxy-cis-vacc-11-enoyl-[acyl-carrier protein] + NADP(3-)  (cytosol)
   Genes: COJAGOOJ_02266

47. 3-hydroxyacyl-[acyl-carrier-protein] dehydratase (n-C18:1) (__Ecoli_panGEMs__3HAD181)
   (R)-3-hydroxy-cis-vacc-11-enoyl-[acyl-carrier protein] => H2O + Trans-3-cis-11-vacceoyl-[acyl-carrier protein]  (cytosol)
   Genes: COJAGOOJ_02399 or COJAGOOJ_03167

48. Enoyl-[acyl-carrier-protein] reductase (NADH) (n-C18:1) (__Ecoli_panGEMs__EAR181x)
   hydron + NADH(2-) + Trans-3-cis-11-vacceoyl-[acyl-carrier protein] => NAD(1-) + Cis-octadec-11-enoyl-[acyl-carrier protein] (n-C18:1)  (cytosol)
   Genes: COJAGOOJ_02086

49. Glycerol-3-phosphate acyltransferase (C18:1) (__Ecoli_panGEMs__G3PAT181)
   sn-glycerol 3-phosphate(2-) + Cis-octadec-11-enoyl-[acyl-carrier protein] (n-C18:1) => 1-octadec-11-enoyl-sn-glycerol 3-phosphate + Acyl carrier protein  (cytosol)
   Genes: COJAGOOJ_02265 and COJAGOOJ_03721

50. 1-octadec-7-enoyl-sn-glycerol 3-phosphate O-acyltransferase (n-C18:1) (__Ecoli_panGEMs__AGPAT181)
   1-octadec-11-enoyl-sn-glycerol 3-phosphate + Cis-octadec-11-enoyl-[acyl-carrier protein] (n-C18:1) => Acyl carrier protein + 1,2-dioctadec-11-enoyl-sn-glycerol 3-phosphate  (cytosol)
   Genes: COJAGOOJ_00255

51. UDP-N-acetylglucosamine acyltransferase (__Ecoli_panGEMs__UAGAAT)
   (R)-3-Hydroxytetradecanoyl-[acyl-carrier protein] + UDP-N-acetyl-alpha-D-glucosamine(2-) <=> Acyl carrier protein + UDP-3-O-[(3R)-3-hydroxytetradecanoyl]-N-acetylglucosamine(2-)  (cytosol)
   Genes: COJAGOOJ_02265 and COJAGOOJ_03166

52. Acyl-[acyl-carrier-protein] synthetase  (n-C18:1) (__Ecoli_panGEMs__AACPS5)
   Acyl carrier protein + ATP(4-) + oleate => adenosine 5'-monophosphate(2-) + Cis-octadec-11-enoyl-[acyl-carrier protein] (n-C18:1) + diphosphate(3-)  (cytosol)
   Genes: COJAGOOJ_02265 and COJAGOOJ_00437

53. Acyl-(acyl carrier protein):phosphate acyltransferase (C18:1) (__Ecoli_panGEMs__ACPPAT181)
   hydron + Cis-octadec-11-enoyl-[acyl-carrier protein] (n-C18:1) + phosphate => Acyl carrier protein + Octadecanoyl-phosphate (n-C18:1)  (cytosol)
   Genes: COJAGOOJ_02265 and COJAGOOJ_02269

54. Acyl-[acyl-carrier-protein] synthetase  (n-C10:0) (__Ecoli_panGEMs__AACPS8)
   Acyl carrier protein + ATP(4-) + decanoate => adenosine 5'-monophosphate(2-) + Decanoyl-ACP (n-C10:0ACP) + diphosphate(3-)  (cytosol)
   Genes: COJAGOOJ_02265 and COJAGOOJ_00437

55. 3-oxoacyl-[acyl-carrier-protein] synthase (n-C12:0) (__Ecoli_panGEMs__3OAS120)
   Decanoyl-ACP (n-C10:0ACP) + hydron + Malonyl-[acyl-carrier protein] => 3-Oxododecanoyl-[acyl-carrier protein] + Acyl carrier protein + CO2  (cytosol)
   Genes: COJAGOOJ_02264 or COJAGOOJ_00936

56. 3-oxoacyl-[acyl-carrier-protein] reductase (n-C12:0) (__Ecoli_panGEMs__3OAR120)
   3-Oxododecanoyl-[acyl-carrier protein] + hydron + NADPH(4-) <=> (R)-3-Hydroxydodecanoyl-[acyl-carrier protein] + NADP(3-)  (cytosol)
   Genes: COJAGOOJ_02266

57. 3-hydroxyacyl-[acyl-carrier-protein] dehydratase (n-C12:0) (__Ecoli_panGEMs__3HAD120)
   (R)-3-Hydroxydodecanoyl-[acyl-carrier protein] => H2O + Trans-Dodec-2-enoyl-[acyl-carrier protein]  (cytosol)
   Genes: COJAGOOJ_03167 or COJAGOOJ_02399

58. Enoyl-[acyl-carrier-protein] reductase (NADPH) (n-C12:0) (__Ecoli_panGEMs__EAR120y)
   hydron + NADPH(4-) + Trans-Dodec-2-enoyl-[acyl-carrier protein] => Dodecanoyl-ACP (n-C12:0ACP) + NADP(3-)  (cytosol)
   Genes: COJAGOOJ_02086

59. Endotoxin Synthesis (lauroyl transferase) (__Ecoli_panGEMs__EDTXS1)
   Dodecanoyl-ACP (n-C12:0ACP) + (KDO)2-lipid IVA(6-) => Acyl carrier protein + KDO(2)-lipid IV(A) with laurate  (cytosol)
   Genes: COJAGOOJ_02304

60. Acyl-[acyl-carrier-protein] synthetase  (n-C8:0) (__Ecoli_panGEMs__AACPS9)
   Acyl carrier protein + ATP(4-) + octanoate => adenosine 5'-monophosphate(2-) + Octanoyl-ACP (n-C8:0ACP) + diphosphate(3-)  (cytosol)
   Genes: COJAGOOJ_02265 and COJAGOOJ_00437

61. 3-oxoacyl-[acyl-carrier-protein] synthase (n-C10:0) (__Ecoli_panGEMs__3OAS100)
   hydron + Malonyl-[acyl-carrier protein] + Octanoyl-ACP (n-C8:0ACP) => 3-Oxodecanoyl-[acyl-carrier protein] + Acyl carrier protein + CO2  (cytosol)
   Genes: COJAGOOJ_00936 or COJAGOOJ_02264

62. 3-oxoacyl-[acyl-carrier-protein] reductase (n-C10:0) (__Ecoli_panGEMs__3OAR100)
   3-Oxodecanoyl-[acyl-carrier protein] + hydron + NADPH(4-) <=> (R)-3-Hydroxydecanoyl-[acyl-carrier protein] + NADP(3-)  (cytosol)
   Genes: COJAGOOJ_02266

63. 3-hydroxyacyl-[acyl-carrier-protein] dehydratase (n-C10:0) (__Ecoli_panGEMs__3HAD100)
   (R)-3-Hydroxydecanoyl-[acyl-carrier protein] => H2O + Trans-Dec-2-enoyl-[acyl-carrier protein]  (cytosol)
   Genes: COJAGOOJ_02399 or COJAGOOJ_03167

64. Trans-2-decenoyl-ACP isomerase (__Ecoli_panGEMs__T2DECAI)
   Trans-Dec-2-enoyl-[acyl-carrier protein] <=> Cis-dec-3-enoyl-[acyl-carrier protein] (n-C10:1)  (cytosol)
   Genes: COJAGOOJ_02399

65. 3-oxoacyl-[acyl-carrier-protein] synthase (n-C12:1) (__Ecoli_panGEMs__3OAS121)
   Cis-dec-3-enoyl-[acyl-carrier protein] (n-C10:1) + hydron + Malonyl-[acyl-carrier protein] => 3-oxo-cis-dodec-5-enoyl-[acyl-carrier protein] + Acyl carrier protein + CO2  (cytosol)
   Genes: COJAGOOJ_00936

66. 3-oxoacyl-[acyl-carrier-protein] reductase (n-C12:1) (__Ecoli_panGEMs__3OAR121)
   3-oxo-cis-dodec-5-enoyl-[acyl-carrier protein] + hydron + NADPH(4-) => (R)-3-hydroxy-cis-dodec-5-enoyl-[acyl-carrier protein] + NADP(3-)  (cytosol)
   Genes: COJAGOOJ_02266

67. 3-hydroxyacyl-[acyl-carrier-protein] dehydratase (n-C12:1) (__Ecoli_panGEMs__3HAD121)
   (R)-3-hydroxy-cis-dodec-5-enoyl-[acyl-carrier protein] => H2O + Trans-3-cis-5-dodecenoyl-[acyl-carrier protein]  (cytosol)
   Genes: COJAGOOJ_02399 or COJAGOOJ_03167

68. Enoyl-[acyl-carrier-protein] reductase (NADPH) (n-C12:1) (__Ecoli_panGEMs__EAR121y)
   hydron + NADPH(4-) + Trans-3-cis-5-dodecenoyl-[acyl-carrier protein] => Cis-dodec-5-enoyl-[acyl-carrier protein] (n-C12:1) + NADP(3-)  (cytosol)
   Genes: COJAGOOJ_02086

69. 3-oxoacyl-[acyl-carrier-protein] synthase (n-C14:1) (__Ecoli_panGEMs__3OAS141)
   Cis-dodec-5-enoyl-[acyl-carrier protein] (n-C12:1) + hydron + Malonyl-[acyl-carrier protein] => 3-oxo-cis-myristol-7-eoyl-[acyl-carrier protein] + Acyl carrier protein + CO2  (cytosol)
   Genes: COJAGOOJ_00936

70. 3-oxoacyl-[acyl-carrier-protein] reductase (n-C14:1) (__Ecoli_panGEMs__3OAR141)
   3-oxo-cis-myristol-7-eoyl-[acyl-carrier protein] + hydron + NADPH(4-) => (R)-3-hydroxy-cis-myristol-7-eoyl-[acyl-carrier protein] + NADP(3-)  (cytosol)
   Genes: COJAGOOJ_02266

71. 3-hydroxyacyl-[acyl-carrier-protein] dehydratase (n-C14:1) (__Ecoli_panGEMs__3HAD141)
   (R)-3-hydroxy-cis-myristol-7-eoyl-[acyl-carrier protein] => H2O + Trans-3-cis-7-myristoleoyl-[acyl-carrier protein]  (cytosol)
   Genes: COJAGOOJ_02399 or COJAGOOJ_03167

72. Enoyl-[acyl-carrier-protein] reductase (NADPH) (n-C14:1) (__Ecoli_panGEMs__EAR141y)
   hydron + NADPH(4-) + Trans-3-cis-7-myristoleoyl-[acyl-carrier protein] => NADP(3-) + Cis-tetradec-7-enoyl-[acyl-carrier protein] (n-C14:1)  (cytosol)
   Genes: COJAGOOJ_02086

73. Glycerol-3-phosphate acyltransferase (C14:1) (__Ecoli_panGEMs__G3PAT141)
   sn-glycerol 3-phosphate(2-) + Cis-tetradec-7-enoyl-[acyl-carrier protein] (n-C14:1) => 1-tetradec-7-enoyl-sn-glycerol 3-phosphate + Acyl carrier protein  (cytosol)
   Genes: COJAGOOJ_02265 and COJAGOOJ_03721

74. 1-tetradec-7-enoyl-sn-glycerol 3-phosphate O-acyltransferase (n-C14:1) (__Ecoli_panGEMs__AGPAT141)
   1-tetradec-7-enoyl-sn-glycerol 3-phosphate + Cis-tetradec-7-enoyl-[acyl-carrier protein] (n-C14:1) => Acyl carrier protein + 1,2-ditetradec-7-enoyl-sn-glycerol 3-phosphate  (cytosol)
   Genes: COJAGOOJ_00255

75. Acyl-[acyl-carrier-protein] synthetase  (n-C18:0) (__Ecoli_panGEMs__AACPS6)
   Acyl carrier protein + ATP(4-) + octadecanoate => adenosine 5'-monophosphate(2-) + Octadecanoyl-ACP (n-C18:0ACP) + diphosphate(3-)  (cytosol)
   Genes: COJAGOOJ_02265 and COJAGOOJ_00437

76. Glycerol-3-phosphate acyltransferase (C18:0) (__Ecoli_panGEMs__G3PAT180)
   sn-glycerol 3-phosphate(2-) + Octadecanoyl-ACP (n-C18:0ACP) => 1-stearoyl-sn-glycero-3-phosphate(2-) + Acyl carrier protein  (cytosol)
   Genes: COJAGOOJ_02265 and COJAGOOJ_03721

77. 1-octadecanoyl-sn-glycerol 3-phosphate O-acyltransferase (n-C18:0) (__Ecoli_panGEMs__AGPAT180)
   1-stearoyl-sn-glycero-3-phosphate(2-) + Octadecanoyl-ACP (n-C18:0ACP) => Acyl carrier protein + 1,2-dioctadecanoyl-sn-glycerol 3-phosphate  (cytosol)
   Genes: COJAGOOJ_00255

78. Acyl-[acyl-carrier-protein] synthetase  (n-C12:0) (__Ecoli_panGEMs__AACPS7)
   Acyl carrier protein + ATP(4-) + dodecanoate => adenosine 5'-monophosphate(2-) + Dodecanoyl-ACP (n-C12:0ACP) + diphosphate(3-)  (cytosol)
   Genes: COJAGOOJ_02265 and COJAGOOJ_00437

79. 1-tetradecanoyl-sn-glycerol 3-phosphate O-acyltransferase (n-C12:0) (__Ecoli_panGEMs__AGPAT120)
   1-lauroyl-sn-glycerol 3-phosphate(2-) + Dodecanoyl-ACP (n-C12:0ACP) => Acyl carrier protein + 1,2-didodecanoyl-sn-glycerol 3-phosphate  (cytosol)
   Genes: COJAGOOJ_00255

80. Phosphatidate phosphatase (n-C12:0) (__Ecoli_panGEMs__PAPA120)
   H2O + 1,2-didodecanoyl-sn-glycerol 3-phosphate => 1,2-dilauroyl-sn-glycerol + phosphate  (cytosol)
   Genes: COJAGOOJ_02098

81. Diacylglycerol kinase (n-C12:0) (__Ecoli_panGEMs__DAGK120)
   1,2-dilauroyl-sn-glycerol + ATP(4-) => ADP(3-) + hydron + 1,2-didodecanoyl-sn-glycerol 3-phosphate  (cytosol)
   Genes: COJAGOOJ_03720

82. CDP-diacylglycerol synthetase (n-C12:0) (__Ecoli_panGEMs__DASYN120)
   CTP(4-) + hydron + 1,2-didodecanoyl-sn-glycerol 3-phosphate => CDP-1,2-didodecanoylglycerol + diphosphate(3-)  (cytosol)
   Genes: COJAGOOJ_01995

83. Phosphatidylglycerol synthase (n-C12:0) (__Ecoli_panGEMs__PGSA120)
   CDP-1,2-didodecanoylglycerol + sn-glycerol 3-phosphate(2-) => cytidine 5'-monophosphate(2-) + hydron + Phosphatidylglycerophosphate (didodecanoyl, n-C12:0)  (cytosol)
   Genes: COJAGOOJ_01432

84. Phosphatidylglycerol phosphate phosphatase (n-C14:0) (__Ecoli_panGEMs__PGPP120)
   H2O + Phosphatidylglycerophosphate (didodecanoyl, n-C12:0) => Phosphatidylglycerol (didodecanoyl, n-C12:0) + phosphate  (cytosol)
   Genes: COJAGOOJ_02912 or COJAGOOJ_02098

85. Lysophospholipase L2 (acyltransferase, 2-acyl-glycerophosphoglycerol, n-C12:0) (__Ecoli_panGEMs__LPLIPAL2ATG120)
   2-Acyl-sn-glycero-3-phosphoglycerol (n-C12:0) + Phosphatidylglycerol (didodecanoyl, n-C12:0) => Acyl phosphatidylglycerol (n-C12:0) + sn-glycero-3-phosphoglycerol(1-)  (cytosol)
   Genes: COJAGOOJ_03941

86. Lysophospholipase L2 (acyltransferase, 2-acyl-glycerophosphoethanolamine, n-C12:0) (__Ecoli_panGEMs__LPLIPAL2ATE120)
   2-Acyl-sn-glycero-3-phosphoethanolamine (n-C12:0) + Phosphatidylglycerol (didodecanoyl, n-C12:0) => Acyl phosphatidylglycerol (n-C12:0) + glycerophosphatidylethanolamine  (cytosol)
   Genes: COJAGOOJ_03941

87. FAD reductase (__Ecoli_panGEMs__FADRx)
   FAD + hydron + NADH(2-) => FADH2(2-) + NAD(1-)  (cytosol)
   Genes: COJAGOOJ_03924

88. Fe(III) reduction (__Ecoli_panGEMs__FE3Ri)
   FADH2(2-) + 2 iron(3+) => FAD + 2 iron(2+) + 2 hydron  (cytosol)
   Genes: COJAGOOJ_03924

89. Sirohydrochlorin ferrochelatase (__Ecoli_panGEMs__SHCHF)
   iron(2+) + Sirohydrochlorin => 3 hydron + siroheme(8-)  (cytosol)
   Genes: COJAGOOJ_04436

90. FMN reductase (__Ecoli_panGEMs__FMNRx2)
   FMN + hydron + NADPH(4-) => FMNH2(2-) + NADP(3-)  (cytosol)
   Genes: COJAGOOJ_03924 or COJAGOOJ_02416 or (COJAGOOJ_00511 and COJAGOOJ_00512)

91. FMNH2-dependent monooxygenase (__Ecoli_panGEMs__FDMO)
   FMNH2(2-) + isethionate + dioxygen => FMN + (Z)-1,2-ethenediol + H2O + hydron + sulfite  (cytosol)
   Genes: COJAGOOJ_02418

92. Acid phosphatase (FMN) (__Ecoli_panGEMs__ACP1_FMN)
   FMN + H2O => phosphate + riboflavin  (cytosol)
   Genes: COJAGOOJ_03956 or COJAGOOJ_02882 or COJAGOOJ_02509

93. Riboflavin kinase (__Ecoli_panGEMs__RBFK)
   ATP(4-) + riboflavin => ADP(3-) + FMN + hydron  (cytosol)
   Genes: COJAGOOJ_03313

94. FMN reductase (__Ecoli_panGEMs__FMNRx)
   FMN + hydron + NADH(2-) => FMNH2(2-) + NAD(1-)  (cytosol)
   Genes: COJAGOOJ_02416 or COJAGOOJ_03924

95. FMNH2-dependent monooxygenase (ethanesulfonate) (__Ecoli_panGEMs__FDMO3)
   ethanesulfonate + FMNH2(2-) + dioxygen => acetaldehyde + FMN + H2O + hydron + sulfite  (cytosol)
   Genes: COJAGOOJ_02418

96. 5,10-methylenetetrahydrofolate reductase (NADH) (__Ecoli_panGEMs__MTHFR2)
   2 hydron + (6R)-5,10-methylenetetrahydrofolate(2-) + NADH(2-) => 5-Methyltetrahydrofolate + NAD(1-)  (cytosol)
   Genes: COJAGOOJ_03824

97. Methionine synthase (__Ecoli_panGEMs__METS)
   5-Methyltetrahydrofolate + L-homocysteine zwitterion => hydron + L-methionine + (6S)-5,6,7,8-tetrahydrofolate(2-)  (cytosol)
   Genes: COJAGOOJ_03747 or COJAGOOJ_03937

98. Beta-ketoacyl-ACP synthase (2) (__Ecoli_panGEMs__KAS15)
   acetyl-CoA(4-) + hydron + Malonyl-[acyl-carrier protein] => Acetoacetyl-ACP + CO2 + coenzyme A(4-)  (cytosol)
   Genes: COJAGOOJ_02268

99. 3-oxoacyl-[acyl-carrier-protein] reductase (n-C4:0) (__Ecoli_panGEMs__3OAR40)
   Acetoacetyl-ACP + hydron + NADPH(4-) <=> (3R)-3-Hydroxyacyl-[acyl-carrier protein] + NADP(3-)  (cytosol)
   Genes: COJAGOOJ_02266

100. 3-hydroxyacyl-[acyl-carrier-protein] dehydratase (n-C4:0) (__Ecoli_panGEMs__3HAD40)
   (3R)-3-Hydroxyacyl-[acyl-carrier protein] => But-2-enoyl-[acyl-carrier protein] + H2O  (cytosol)
   Genes: COJAGOOJ_02399 or COJAGOOJ_03167

101. Enoyl-[acyl-carrier-protein] reductase (NADPH) (n-C4:0) (__Ecoli_panGEMs__EAR40y)
   But-2-enoyl-[acyl-carrier protein] + hydron + NADPH(4-) => Butyryl-ACP (n-C4:0ACP) + NADP(3-)  (cytosol)
   Genes: COJAGOOJ_02086

102. 3-oxoacyl-[acyl-carrier-protein] synthase (n-C6:0) (__Ecoli_panGEMs__3OAS60)
   Butyryl-ACP (n-C4:0ACP) + hydron + Malonyl-[acyl-carrier protein] => 3-Oxohexanoyl-[acyl-carrier protein] + Acyl carrier protein + CO2  (cytosol)
   Genes: COJAGOOJ_02264 or COJAGOOJ_00936

103. 3-oxoacyl-[acyl-carrier-protein] reductase (n-C6:0) (__Ecoli_panGEMs__3OAR60)
   3-Oxohexanoyl-[acyl-carrier protein] + hydron + NADPH(4-) <=> (R)-3-Hydroxyhexanoyl-[acyl-carrier protein] + NADP(3-)  (cytosol)
   Genes: COJAGOOJ_02266

104. 3-hydroxyacyl-[acyl-carrier-protein] dehydratase (n-C6:0) (__Ecoli_panGEMs__3HAD60)
   (R)-3-Hydroxyhexanoyl-[acyl-carrier protein] => H2O + Trans-Hex-2-enoyl-[acyl-carrier protein]  (cytosol)
   Genes: COJAGOOJ_02399 or COJAGOOJ_03167

105. Enoyl-[acyl-carrier-protein] reductase (NADPH) (n-C6:0) (__Ecoli_panGEMs__EAR60y)
   hydron + NADPH(4-) + Trans-Hex-2-enoyl-[acyl-carrier protein] => Hexanoyl-ACP (n-C6:0ACP) + NADP(3-)  (cytosol)
   Genes: COJAGOOJ_02086

106. 3-oxoacyl-[acyl-carrier-protein] synthase (n-C8:0) (__Ecoli_panGEMs__3OAS80)
   hydron + Hexanoyl-ACP (n-C6:0ACP) + Malonyl-[acyl-carrier protein] => 3-Oxooctanoyl-[acyl-carrier protein] + Acyl carrier protein + CO2  (cytosol)
   Genes: COJAGOOJ_00936 or COJAGOOJ_02264

107. 3-oxoacyl-[acyl-carrier-protein] reductase (n-C8:0) (__Ecoli_panGEMs__3OAR80)
   3-Oxooctanoyl-[acyl-carrier protein] + hydron + NADPH(4-) <=> (R)-3-Hydroxyoctanoyl-[acyl-carrier protein] + NADP(3-)  (cytosol)
   Genes: COJAGOOJ_02266

108. 3-hydroxyacyl-[acyl-carrier-protein] dehydratase (n-C8:0) (__Ecoli_panGEMs__3HAD80)
   (R)-3-Hydroxyoctanoyl-[acyl-carrier protein] => H2O + Trans-Oct-2-enoyl-[acyl-carrier protein]  (cytosol)
   Genes: COJAGOOJ_02399 or COJAGOOJ_03167

109. Enoyl-[acyl-carrier-protein] reductase (NADPH) (n-C8:0) (__Ecoli_panGEMs__EAR80y)
   hydron + NADPH(4-) + Trans-Oct-2-enoyl-[acyl-carrier protein] => NADP(3-) + Octanoyl-ACP (n-C8:0ACP)  (cytosol)
   Genes: COJAGOOJ_02086

110. Fatty-acyl-ACP hydrolase (__Ecoli_panGEMs__FA80ACPHi)
   H2O + Octanoyl-ACP (n-C8:0ACP) => Acyl carrier protein + hydron + octanoate  (cytosol)
   Genes: COJAGOOJ_02926

111. CDP-diacylglycerol synthetase (n-C16:1) (__Ecoli_panGEMs__DASYN161)
   CTP(4-) + hydron + 1,2-dihexadec-9-enoyl-sn-glycerol 3-phosphate => CDP-1,2-dihexadec-9-enoylglycerol + diphosphate(3-)  (cytosol)
   Genes: COJAGOOJ_03172

112. CDP-Diacylglycerol pyrophostatase (n-C16:1) (__Ecoli_panGEMs__CDAPPA161)
   CDP-1,2-dihexadec-9-enoylglycerol + H2O => cytidine 5'-monophosphate(2-) + 2 hydron + 1,2-dihexadec-9-enoyl-sn-glycerol 3-phosphate  (cytosol)
   Genes: COJAGOOJ_03848

113. Phosphatidate phosphatase (n-C16:1) (__Ecoli_panGEMs__PAPA161)
   H2O + 1,2-dihexadec-9-enoyl-sn-glycerol 3-phosphate => 1,2-di-palmitoleoyl-2-sn-glycerol + phosphate  (cytosol)
   Genes: COJAGOOJ_02098

114. Diacylglycerol kinase (n-C16:1) (__Ecoli_panGEMs__DAGK161)
   1,2-di-palmitoleoyl-2-sn-glycerol + ATP(4-) => ADP(3-) + hydron + 1,2-dihexadec-9-enoyl-sn-glycerol 3-phosphate  (cytosol)
   Genes: COJAGOOJ_03720